# Cardiolipin Biosynthesis CL(22:5(4Z,7Z,10Z,13Z,16Z)/18:0/22:5(7Z,10Z,13Z,16Z,19Z)/18:1(11Z)) (SMP0029880, PW030757)

Organism: Homo sapiens
Category: Metabolic

## Summary
Cardiolipin (CL) is an important component of the inner mitochondrial membrane where it constitutes about 20% of the total lipid composition. It is essential for the optimal function of numerous enzymes that are involved in mitochondrial energy metabolism. (Wikipedia) Cardiolipin biosynthesis occurs mainly in the mitochondria, but there also exists an alternative synthesis route for CDP-diacylglycerol that takes place in the endoplasmic reticulum. This second route may supplement this pathway. All membrane-localized enzymes are coloured dark green in the image. First, dihydroxyacetone phosphate (or glycerone phosphate) from glycolysis is used by the cytosolic enzyme glycerol-3-phosphate dehydrogenase [NAD(+)] to synthesize sn-glycerol 3-phosphate. Second, the mitochondrial outer membrane enzyme glycerol-3-phosphate acyltransferase esterifies an acyl-group to the sn-1 position of sn-glycerol 3-phosphate to form 1-acyl-sn-glycerol 3-phosphate (lysophosphatidic acid or LPA). Third, the enzyme 1-acyl-sn-glycerol-3-phosphate acyltransferase converts LPA into phosphatidic acid (PA or 1,2-diacyl-sn-glycerol 3-phosphate) by esterifying an acyl-group to the sn-2 position of the glycerol backbone. PA is then transferred to the inner mitochondrial membrane to continue cardiolipin synthesis. Fourth, magnesium-dependent phosphatidate cytidylyltransferase catalyzes the conversion of PA into CDP-diacylglycerol. Fifth, CDP-diacylglycerol--glycerol-3-phosphate 3-phosphatidyltransferase synthesizes phosphatidylglycerophosphate (PGP). Sixth, phosphatidylglycerophosphatase and protein-tyrosine phosphatase dephosphorylates PGP to form phosphatidylglycerol (PG). Last, cardiolipin synthase catalyzes the synthesis of cardiolipin by transferring a phosphatidyl group from a second CDP-diacylglycerol to PG. It requires a divalent metal cation cofactor.

## Steps
1. NADH + Dihydroxyacetone phosphate + Hydrogen Ion => NAD + Glycerol 3-phosphate; catalyst: Glycerol-3-phosphate dehydrogenase [NAD(+)], cytoplasmic (GPD1)
2. Osbondoyl-CoA + Glycerol 3-phosphate => Coenzyme A + LPA(22:5(4Z,7Z,10Z,13Z,16Z)/0:0); catalyst: Glycerol-3-phosphate acyltransferase 1, mitochondrial (GPAM)
3. Stearoyl-CoA + LPA(22:5(4Z,7Z,10Z,13Z,16Z)/0:0) => Coenzyme A + PA(22:5(4Z,7Z,10Z,13Z,16Z)/18:0); catalyst: 1-acyl-sn-glycerol-3-phosphate acyltransferase epsilon (AGPAT5)
4. Cytidine triphosphate + PA(22:5(4Z,7Z,10Z,13Z,16Z)/18:0) => CDP-DG(22:5(4Z,7Z,10Z,13Z,16Z)/18:0) + Pyrophosphate; catalyst: Phosphatidate cytidylyltransferase 2 (CDS2); EC 2.7.7.41
5. CDP-DG(22:5(4Z,7Z,10Z,13Z,16Z)/18:0) + Glycerol 3-phosphate => Cytidine monophosphate + PGP(22:5(4Z,7Z,10Z,13Z,16Z)/18:0); catalyst: CDP-diacylglycerol--glycerol-3-phosphate 3-phosphatidyltransferase, mitochondrial (PGS1); EC 2.7.8.5
6. PGP(22:5(4Z,7Z,10Z,13Z,16Z)/18:0) + Water => PG(22:5(4Z,7Z,10Z,13Z,16Z)/18:0) + Phosphate; catalyst: Phosphatidylglycerophosphatase and protein-tyrosine phosphatase 1 (PTPMT1)
7. CDP-DG(22:5(7Z,10Z,13Z,16Z,19Z)/18:1(11Z)) + PG(22:5(4Z,7Z,10Z,13Z,16Z)/18:0) => Cytidine monophosphate + CL(22:5(4Z,7Z,10Z,13Z,16Z)/18:0/22:5(7Z,10Z,13Z,16Z,19Z)/18:1(11Z)); catalyst: Cardiolipin synthase (CRLS1)

## Linked pathways
Glycolysis via Dihydroxyacetone phosphate

## Proteins
Phosphatidate cytidylyltransferase 2 (CDS2, O95674); Cardiolipin synthase (CRLS1, Q9UJA2); CDP-diacylglycerol--glycerol-3-phosphate 3-phosphatidyltransferase, mitochondrial (PGS1, Q32NB8); Glycerol-3-phosphate acyltransferase 1, mitochondrial (GPAM, Q9HCL2); Glycerol-3-phosphate dehydrogenase [NAD(+)], cytoplasmic (GPD1, P21695); Phosphatidylglycerophosphatase and protein-tyrosine phosphatase 1 (PTPMT1, Q8WUK0); 1-acyl-sn-glycerol-3-phosphate acyltransferase epsilon (AGPAT5, Q9NUQ2)

## Metabolites
CDP-DG(22:5(4Z,7Z,10Z,13Z,16Z)/18:0); CDP-DG(22:5(7Z,10Z,13Z,16Z,19Z)/18:1(11Z)); CL(22:5(4Z,7Z,10Z,13Z,16Z)/18:0/22:5(7Z,10Z,13Z,16Z,19Z)/18:1(11Z)); Coenzyme A; Cytidine monophosphate; Cytidine triphosphate; Dihydroxyacetone phosphate; Glycerol 3-phosphate; Hydrogen Ion; LPA(22:5(4Z,7Z,10Z,13Z,16Z)/0:0); NAD; NADH; Osbondoyl-CoA; PA(22:5(4Z,7Z,10Z,13Z,16Z)/18:0); PG(22:5(4Z,7Z,10Z,13Z,16Z)/18:0); PGP(22:5(4Z,7Z,10Z,13Z,16Z)/18:0); Phosphate; Pyrophosphate; Stearoyl-CoA; Water

## References
PMID 16678169, PMID 21173190, PMID 22409430, PMID 18238778, PMID 16460752, PMID 24549054, PMID 7772607, PMID 14702039, PMID 17974005